Cardiolipin Biosynthesis CL(i-13:0/i-14:0/i-22:0/i-13:0) (SMP0057833, PW058758)

Organism: Homo sapiens
Category: Metabolite Pathway / Disease

Description
Cardiolipin (CL) is an important component of the inner mitochondrial membrane where it constitutes about 20% of the total lipid composition. It is essential for the optimal function of numerous enzymes that are involved in mitochondrial energy metabolism. (Wikipedia) Cardiolipin biosynthesis occurs mainly in the mitochondria, but there also exists an alternative synthesis route for CDP-diacylglycerol that takes place in the endoplasmic reticulum. This second route may supplement this pathway. All membrane-localized enzymes are coloured dark green in the image. First, dihydroxyacetone phosphate (or glycerone phosphate) from glycolysis is used by the cytosolic enzyme glycerol-3-phosphate dehydrogenase [NAD(+)] to synthesize sn-glycerol 3-phosphate. Second, the mitochondrial outer membrane enzyme glycerol-3-phosphate acyltransferase esterifies an acyl-group to the sn-1 position of sn-glycerol 3-phosphate to form 1-acyl-sn-glycerol 3-phosphate (lysophosphatidic acid or LPA). Third, the enzyme 1-acyl-sn-glycerol-3-phosphate acyltransferase converts LPA into phosphatidic acid (PA or 1,2-diacyl-sn-glycerol 3-phosphate) by esterifying an acyl-group to the sn-2 position of the glycerol backbone. PA is then transferred to the inner mitochondrial membrane to continue cardiolipin synthesis. Fourth, magnesium-dependent phosphatidate cytidylyltransferase catalyzes the conversion of PA into CDP-diacylglycerol. Fifth, CDP-diacylglycerol--glycerol-3-phosphate 3-phosphatidyltransferase synthesizes phosphatidylglycerophosphate (PGP). Sixth, phosphatidylglycerophosphatase and protein-tyrosine phosphatase dephosphorylates PGP to form phosphatidylglycerol (PG). Last, cardiolipin synthase catalyzes the synthesis of cardiolipin by transferring a phosphatidyl group from a second CDP-diacylglycerol to PG. It requires a divalent metal cation cofactor. Newly synthesized cardiolipins undergo remodeling, a process carried out by the enzyme tafazzin. A mutated tafazzin gene disrupts this post-synthetic remodeling and causes Barth syndrome (BTHS), an X-linked human disease (PMID: 16973164). BTHS patients seem to lack acyl specificity and consequently, many potential cardiolipin species can exist (PMID: 16226238).

Steps
1. NADH + Dihydroxyacetone phosphate + Hydrogen Ion => NAD + Glycerol 3-phosphate; catalyst: Glycerol-3-phosphate dehydrogenase [NAD(+)], cytoplasmic (GPD1)
2. Isotridecanoyl-CoA + Glycerol 3-phosphate => Coenzyme A + LPA(i-13:0/0:0); catalyst: Glycerol-3-phosphate acyltransferase 1, mitochondrial (GPAM)
3. LPA(i-13:0/0:0) + Isotetradecanoyl-CoA => Coenzyme A + PA(i-13:0/i-14:0); catalyst: 1-acyl-sn-glycerol-3-phosphate acyltransferase epsilon (AGPAT5)
4. Cytidine triphosphate + PA(i-13:0/i-14:0) => CDP-DG(i-13:0/i-14:0) + Pyrophosphate; catalyst: Phosphatidate cytidylyltransferase 2 (CDS2); EC 2.7.7.41
5. CDP-DG(i-13:0/i-14:0) + Glycerol 3-phosphate => Cytidine monophosphate + PGP(i-13:0/i-14:0); catalyst: CDP-diacylglycerol--glycerol-3-phosphate 3-phosphatidyltransferase, mitochondrial (PGS1); EC 2.7.8.5
6. Water + PGP(i-13:0/i-14:0) => Phosphate + PG(i-13:0/i-14:0); catalyst: Phosphatidylglycerophosphatase and protein-tyrosine phosphatase 1 (PTPMT1)
7. CDP-DG(i-22:0/i-13:0) + PG(i-13:0/i-14:0) => Cytidine monophosphate + CL(i-13:0/i-14:0/i-22:0/i-13:0); catalyst: Cardiolipin synthase (CRLS1)

Linked pathways
Glycolysis via Dihydroxyacetone phosphate

Proteins
Phosphatidate cytidylyltransferase 2 (CDS2, O95674); Cardiolipin synthase (CRLS1, Q9UJA2); CDP-diacylglycerol--glycerol-3-phosphate 3-phosphatidyltransferase, mitochondrial (PGS1, Q32NB8); Glycerol-3-phosphate acyltransferase 1, mitochondrial (GPAM, Q9HCL2); Glycerol-3-phosphate dehydrogenase [NAD(+)], cytoplasmic (GPD1, P21695); Phosphatidylglycerophosphatase and protein-tyrosine phosphatase 1 (PTPMT1, Q8WUK0); 1-acyl-sn-glycerol-3-phosphate acyltransferase epsilon (AGPAT5, Q9NUQ2)

Metabolites
CDP-DG(i-13:0/i-14:0); CDP-DG(i-22:0/i-13:0); CL(i-13:0/i-14:0/i-22:0/i-13:0); Coenzyme A; Cytidine monophosphate; Cytidine triphosphate; Dihydroxyacetone phosphate; Glycerol 3-phosphate; Hydrogen Ion; Isotetradecanoyl-CoA; Isotridecanoyl-CoA; LPA(i-13:0/0:0); NAD; NADH; PA(i-13:0/i-14:0); PG(i-13:0/i-14:0); PGP(i-13:0/i-14:0); Phosphate; Pyrophosphate; Water

References
PMID 16678169, PMID 21173190, PMID 22409430, PMID 18238778, PMID 16460752, PMID 24549054, PMID 7772607, PMID 14702039, PMID 17974005